Phenylalanine, tyrosine and tryptophan biosynthesis in Arthrobacter sp. Leaf145
Subsystem of Arthrobacter_sp__Leaf145_SEED_model (roschlec/phdproject), a genome-scale metabolic model of Arthrobacter sp. Leaf145. It holds 18 reactions and 24 genes.
The model file names no subsystems; reactions are grouped by the subsystem or pathway that their identifiers have in BiGG, VMH, KEGG or MetaCyc, so a group may be only a fragment of its pathway.

1. L arogenate NADP oxidoreductase (rxn00526_c0), EC 1.3.1.78, 1.3.1.79
   NADP + Pretyrosine -> NADPH + CO2 + L-Tyrosine  (cytosol_0)
   Genes: fig|1736274.4.peg.4138

2. ATP:shikimate 3-phosphotransferase (rxn01739_c0), EC 2.7.1.71
   ATP + Shikimate <-> ADP + H+ + 3-phosphoshikimate  (cytosol_0)
   Genes: fig|1736274.4.peg.3038

3. Phosphoenolpyruvate 3 phosphoshikimate 5 O 1 carboxyvinyl transferase (rxn02476_c0), EC 2.5.1.19
   Phosphoenolpyruvate + 3-phosphoshikimate <-> Phosphate + 5-O--1-Carboxyvinyl-3-phosphoshikimate  (cytosol_0)
   Genes: fig|1736274.4.peg.729

4. 5 O 1 Carboxyvinyl 3 phosphoshikimate phosphate lyase chorismate forming (rxn01255_c0), EC 4.2.3.5
   5-O--1-Carboxyvinyl-3-phosphoshikimate -> Phosphate + Chorismate  (cytosol_0)
   Genes: fig|1736274.4.peg.3039

5. Chorismate pyruvate-lyase (amino-accepting) (rxn00727_c0), EC 4.1.3.27
   L-Glutamine + Chorismate -> Pyruvate + L-Glutamate + H+ + Anthranilate  (cytosol_0)
   Genes: (fig|1736274.4.peg.3463 and fig|1736274.4.peg.3985) or fig|1736274.4.peg.4148

6. N 5 Phospho D ribosylanthranilate pyrophosphate phosphoribosyl transferase (rxn00791_c0), EC 2.4.2.18
   Anthranilate + PRPP -> PPi + H+ + N-5-phosphoribosyl-anthranilate  (cytosol_0)
   Genes: fig|1736274.4.peg.2971

7. N-(5-Phospho-beta-D-ribosyl)anthranilate ketol-isomerase (rxn02508_c0), EC 5.3.1.24
   N-5-phosphoribosyl-anthranilate <-> 1-(2-carboxyphenylamino)-1-deoxyribulose 5-phosphate  (cytosol_0)
   Genes: fig|1736274.4.peg.1140

8. 1 2 Carboxyphenylamino 1 deoxy D ribulose 5 phosphate carboxy lyasecyclizing (rxn02507_c0), EC 4.1.1.48
   H+ + 1-(2-carboxyphenylamino)-1-deoxyribulose 5-phosphate -> H2O + CO2 + Indoleglycerol phosphate  (cytosol_0)
   Genes: fig|1736274.4.peg.3982

9. 1S 2R 1 C indol 3 ylglycerol 3 phosphate D glyceraldehyde 3 phosphate lyase (rxn01682_c0), EC 4.1.2.8, 4.2.1.20
   Indoleglycerol phosphate <-> Glyceraldehyde3-phosphate + indol  (cytosol_0)
   Genes: (fig|1736274.4.peg.3981 and fig|1736274.4.peg.3980) or fig|1736274.4.peg.601

10. L serine hydro lyase adding indole L tryptophan forming (rxn00474_c0), EC 4.2.1.122, 4.2.1.20
   L-Serine + indol -> H2O + L-Tryptophan  (cytosol_0)
   Genes: (fig|1736274.4.peg.3981 and fig|1736274.4.peg.3980) or fig|1736274.4.peg.601

11. chorismate pyruvate lyase amino accepting anthranilate forming (rxn00726_c0), EC 4.1.3.27
   NH3 + Chorismate -> H2O + Pyruvate + H+ + Anthranilate  (cytosol_0)
   Genes: (fig|1736274.4.peg.3463 and fig|1736274.4.peg.3985) or fig|1736274.4.peg.4148

12. Shikimate NADP 3 oxidoreductase (rxn01740_c0), EC 1.1.1.25, 1.1.1.282
   NADP + Shikimate <-> NADPH + H+ + 3-Dehydroshikimate  (cytosol_0)
   Genes: fig|1736274.4.peg.3040 or (fig|1736274.4.peg.1871 or fig|1736274.4.peg.640) or fig|1736274.4.peg.475

13. L arogenate 2 oxoglutarate aminotransferase (rxn01270_c0), EC 2.6.1.57, 2.6.1.78
   Oxaloacetate + Pretyrosine <-> L-Aspartate + Prephenate  (cytosol_0)
   Genes: fig|1736274.4.peg.1593

14. prephenate hydro lyase decarboxylating phenylpyruvate forming (rxn01000_c0), EC 4.2.1.51, 4.2.1.91
   H+ + Prephenate -> H2O + CO2 + Phenylpyruvate  (cytosol_0)
   Genes: fig|1736274.4.peg.1229 or fig|1736274.4.peg.3388

15. Phosphoenolpyruvate D erythrose 4 phosphate C 1 carboxyvinyltransferase phosphate hydrolysing 2 carboxy 2 oxoethyl forming (rxn01332_c0), EC 2.5.1.54, 4.1.2.15
   H2O + Phosphoenolpyruvate + D-Erythrose4-phosphate -> Phosphate + DAHP  (cytosol_0)
   Genes: fig|1736274.4.peg.90 and fig|1736274.4.peg.4117 and unknown gene

16. 2 Dehydro 3 deoxy D arabino heptonate 7 phosphate phosphate lyase cyclyzing (rxn02212_c0), EC 4.2.3.4
   DAHP -> Phosphate + 5-Dehydroquinate  (cytosol_0)
   Genes: fig|1736274.4.peg.3037

17. 3-Dehydroquinate hydro-lyase (rxn02213_c0), EC 4.2.1.10
   5-Dehydroquinate -> H2O + 3-Dehydroshikimate  (cytosol_0)
   Genes: fig|1736274.4.peg.23

18. L-arogenate:NAD+ oxidoreductase (rxn00525_c0), EC 1.3.1.43, 1.3.1.79
   NAD + Pretyrosine -> NADH + CO2 + L-Tyrosine  (cytosol_0)
   Genes: fig|1736274.4.peg.4138